One subsystem of Oleispira_sp_MAG_01_testmultiplegenomes (TheMEMOLab/SalmonMicrobialGenomeAtlas_SMGA), a genome-scale metabolic model of an organism or community that the file does not name: 28 reactions and 23 genes.

1. Cobinamide adenyltransferase, EC 2.5.1.17
   ATP + Cobinamide + H+ <=> Adenosyl cobinamide + triphosphate(5-)  (cytosol)
   Genes: Oleispira_sp._MAG_01__testmultiplegenomes.RAST.CDS.3362 or Oleispira_sp._MAG_01__testmultiplegenomes.RAST.CDS.1755 or Oleispira_sp._MAG_01__testmultiplegenomes.RAST.CDS.1755

2. Adenosyl cobinamide kinase, EC 2.7.1.156
   Adenosyl cobinamide + ATP => Adenosyl cobinamide phosphate + ADP + H+  (cytosol)
   Genes: Oleispira_sp._MAG_01__testmultiplegenomes.RAST.CDS.2402

3. Adenosyl cobinamide phosphate guanyltransferase, EC 2.7.7.62
   Adenosyl cobinamide phosphate + GTP + H+ => Adenosine-GDP-cobinamide + Diphosphate  (cytosol)
   Genes: Oleispira_sp._MAG_01__testmultiplegenomes.RAST.CDS.2402

4. Adenosylcobalamin 5-phosphate synthase, EC 2.7.8.26
   Adenosine-GDP-cobinamide + N1-(alpha-D-ribosyl)-5,6-dimethylbenzimidazole => Adenosylcobalamin + GMP + H+  (cytosol)
   Genes: Oleispira_sp._MAG_01__testmultiplegenomes.RAST.CDS.2399

5. cob(I)alamin adenosyltransferase, EC 2.5.1.17
   ATP + Cob(I)alamin + H+ <=> Adenosylcobalamin + triphosphate(5-)  (cytosol)
   Genes: Oleispira_sp._MAG_01__testmultiplegenomes.RAST.CDS.3362 or Oleispira_sp._MAG_01__testmultiplegenomes.RAST.CDS.1755

6. Adenosyl cobinamide kinase (GTP)
   Adenosyl cobinamide + GTP => Adenosyl cobinamide phosphate + GDP + H+  (cytosol)
   Genes: Oleispira_sp._MAG_01__testmultiplegenomes.RAST.CDS.2402

7. cobaltochelatase, EC 6.6.1.2
   ATP + Co2+ + H2O + Hydrogenobyrinate a,c diamide => ADP + Cob(II)yrinate a,c diamide + 3 H+ + phosphate  (cytosol)
   Genes: Oleispira_sp._MAG_01__testmultiplegenomes.RAST.CDS.1394

8. Precorrin-5 C1-methyltransferase, step 1
   cobalt-precorrin 5 + H2O => Acetaldehyde + Cobalt-precorrin-5b + H+  (cytosol)
   Genes: Oleispira_sp._MAG_01__testmultiplegenomes.RAST.CDS.1747

9. Precorrin-5 C1-methyltransferase, step 2
   S-Adenosyl-L-methionine + Cobalt-precorrin-5b => S-Adenosyl-L-homocysteine + cobalt-precorrin 6  (cytosol)
   Genes: Oleispira_sp._MAG_01__testmultiplegenomes.RAST.CDS.1752

10. S adenosyl L methionine precorrin 1 C methyltransferase
   S-Adenosyl-L-methionine + Precorrin 1 <=> S-Adenosyl-L-homocysteine + dihydrosirohydrochlorin  (cytosol)
   Genes: Oleispira_sp._MAG_01__testmultiplegenomes.RAST.CDS.615 or Oleispira_sp._MAG_01__testmultiplegenomes.RAST.CDS.3152

11. S adenosyl L methionine uroporphyrinogen III C methyltransferase
   S-Adenosyl-L-methionine + Uroporphyrinogen III <=> S-Adenosyl-L-homocysteine + H+ + Precorrin 1  (cytosol)
   Genes: Oleispira_sp._MAG_01__testmultiplegenomes.RAST.CDS.615 or Oleispira_sp._MAG_01__testmultiplegenomes.RAST.CDS.3152

12. precorrin-2 C20-methyltransferase, EC 2.1.1.130
   S-Adenosyl-L-methionine + dihydrosirohydrochlorin => S-Adenosyl-L-homocysteine + H+ + Precorrin 3 A  (cytosol)
   Genes: Oleispira_sp._MAG_01__testmultiplegenomes.RAST.CDS.1748

13. sirohydrochlorin dehydrogenase (NAD), EC 1.3.1.76
   dihydrosirohydrochlorin + NAD+ => H+ + NADH + sirohydrochlorin  (cytosol)
   Genes: Oleispira_sp._MAG_01__testmultiplegenomes.RAST.CDS.3152

14. sirohydrochlorin cobaltochelatase, irreversible
   Co2+ + sirohydrochlorin => cobalt-precorrin 2 + H+  (cytosol)
   Genes: Oleispira_sp._MAG_01__testmultiplegenomes.RAST.CDS.1744 or Oleispira_sp._MAG_01__testmultiplegenomes.RAST.CDS.1482

15. sirohydrochlorin ferrochelatase, EC 4.99.1.4
   Fe2+ + sirohydrochlorin => 3 H+ + Siroheme  (cytosol)
   Genes: Oleispira_sp._MAG_01__testmultiplegenomes.RAST.CDS.3152

16. Oxygen Independent coproporphyrinogen-III oxidase, EC 1.3.98.3, 1.3.99.22
   2 S-Adenosyl-L-methionine + Coproporphyrinogen III => 2 CO2 + 2 5-Deoxyadenosine + 2 L-methionine + Protoporphyrinogen IX  (cytosol)

17. cob(I)yrinic acid a,c-diamide adenosyltransferase, EC 2.5.1.17
   ATP + Cob(I)yrinate a,c diamide + H+ => Adenosyl cobyrinate diamide + triphosphate(5-)  (cytosol)
   Genes: Oleispira_sp._MAG_01__testmultiplegenomes.RAST.CDS.3362 or Oleispira_sp._MAG_01__testmultiplegenomes.RAST.CDS.1755

18. adenosylcobyric acid synthase (glutamine-hydrolysing), EC 6.3.5.10
   Adenosyl cobyrinate diamide + 4 ATP + 4 L-glutamine + 4 H2O => adenosyl-cobyric acid + 4 ADP + 4 L-glutamate + 4 H+ + 4 phosphate  (cytosol)
   Genes: Oleispira_sp._MAG_01__testmultiplegenomes.RAST.CDS.2398 or Oleispira_sp._MAG_01__testmultiplegenomes.RAST.CDS.3355

19. adenosylcobinamide-phosphate synthase, EC 6.3.1.10
   adenosyl-cobyric acid + 1-Aminopropan-2-ol + ATP => Adenosyl cobinamide + ADP + H+ + phosphate  (cytosol)
   Genes: Oleispira_sp._MAG_01__testmultiplegenomes.RAST.CDS.3356

20. adenosylcobinamide-phosphate synthase, EC 6.3.1.10
   adenosyl-cobyric acid + D-1-Aminopropan-2-ol O-phosphate + ATP => Adenosyl cobinamide phosphate + ADP + H+ + phosphate  (cytosol)
   Genes: Oleispira_sp._MAG_01__testmultiplegenomes.RAST.CDS.3356

21. Cob(II)yrinate a,c-diamide synthase (glutamine-hydrolysing)
   2 ATP + Cobyrinate + 2 L-glutamine + H2O => 2 ADP + Cob(II)yrinate a,c diamide + 2 L-glutamate + H+ + Diphosphate  (cytosol)
   Genes: Oleispira_sp._MAG_01__testmultiplegenomes.RAST.CDS.1754

22. precorrin-3B C17-methyltransferase, EC 2.1.1.131
   S-Adenosyl-L-methionine + Precorrin 3B => S-Adenosyl-L-homocysteine + 3 H+ + Precorrin 4  (cytosol)
   Genes: Oleispira_sp._MAG_01__testmultiplegenomes.RAST.CDS.1746

23. precorrin-4 C11-methyltransferase, EC 2.1.1.133
   S-Adenosyl-L-methionine + Precorrin 4 => S-Adenosyl-L-homocysteine + H+ + Precorrin 5  (cytosol)
   Genes: Oleispira_sp._MAG_01__testmultiplegenomes.RAST.CDS.1745

24. precorrin-6A reductase, EC 1.3.1.54
   H+ + NADPH + Precorrin 6A => NADP+ + Precorrin 6B  (cytosol)
   Genes: Oleispira_sp._MAG_01__testmultiplegenomes.RAST.CDS.1751

25. precorrin-6Y C5,15-methyltransferase (decarboxylating), EC 2.1.1.132
   2 S-Adenosyl-L-methionine + Precorrin 6B => 2 S-Adenosyl-L-homocysteine + CO2 + 2 H+ + Precorrin 8  (cytosol)
   Genes: Oleispira_sp._MAG_01__testmultiplegenomes.RAST.CDS.1749

26. precorrin-8X methylmutase, EC 5.4.99.61
   H+ + Precorrin 8 => Hydrogenobyrinate  (cytosol)
   Genes: Oleispira_sp._MAG_01__testmultiplegenomes.RAST.CDS.1750

27. alpha-ribazole 5-phosphate phosphatase, EC 3.1.3.73
   N1-(5-Phospho-alpha-D-ribosyl)-5,6-dimethylbenzimidazole + H2O => phosphate + N1-(alpha-D-ribosyl)-5,6-dimethylbenzimidazole  (cytosol)
   Genes: Oleispira_sp._MAG_01__testmultiplegenomes.RAST.CDS.2400

28. threonine-phosphate decarboxylase
   H+ + L-Threonine O-3-phosphate => D-1-Aminopropan-2-ol O-phosphate + CO2  (cytosol)
   Genes: Oleispira_sp._MAG_01__testmultiplegenomes.RAST.CDS.3357

Genes: Oleispira_sp._MAG_01__testmultiplegenomes.RAST.CDS.2402, Oleispira_sp._MAG_01__testmultiplegenomes.RAST.CDS.3356, Oleispira_sp._MAG_01__testmultiplegenomes.RAST.CDS.2398, Oleispira_sp._MAG_01__testmultiplegenomes.RAST.CDS.3355, Oleispira_sp._MAG_01__testmultiplegenomes.RAST.CDS.2399, Oleispira_sp._MAG_01__testmultiplegenomes.RAST.CDS.3362, Oleispira_sp._MAG_01__testmultiplegenomes.RAST.CDS.1755, Oleispira_sp._MAG_01__testmultiplegenomes.RAST.CDS.1394, Oleispira_sp._MAG_01__testmultiplegenomes.RAST.CDS.1747, Oleispira_sp._MAG_01__testmultiplegenomes.RAST.CDS.1752, Oleispira_sp._MAG_01__testmultiplegenomes.RAST.CDS.1754, Oleispira_sp._MAG_01__testmultiplegenomes.RAST.CDS.615, Oleispira_sp._MAG_01__testmultiplegenomes.RAST.CDS.3152, Oleispira_sp._MAG_01__testmultiplegenomes.RAST.CDS.1745, Oleispira_sp._MAG_01__testmultiplegenomes.RAST.CDS.1746, Oleispira_sp._MAG_01__testmultiplegenomes.RAST.CDS.1748, Oleispira_sp._MAG_01__testmultiplegenomes.RAST.CDS.1751, Oleispira_sp._MAG_01__testmultiplegenomes.RAST.CDS.1749, Oleispira_sp._MAG_01__testmultiplegenomes.RAST.CDS.1750, Oleispira_sp._MAG_01__testmultiplegenomes.RAST.CDS.2400, Oleispira_sp._MAG_01__testmultiplegenomes.RAST.CDS.1744, Oleispira_sp._MAG_01__testmultiplegenomes.RAST.CDS.1482, Oleispira_sp._MAG_01__testmultiplegenomes.RAST.CDS.3357

Subsystem: Vitamin B12 metabolism